# Biosynthesis of nucleotide sugars - Nitrobacter winogradskyi
KEGG pathway nwi01250
Organism: Nitrobacter winogradskyi (Prokaryotes > Bacteria > Alphaproteobacteria > Nitrobacter)
Derived from the reference map by orthology, which does not show that the pathway is active here.
Only part of this genome's gene assignments is listed here.
Class: Pathway map

UDP-MurNAc biosynthesis, Fru-6P => UDP-MurNAc (module M00995, complete in this genome):
1. D-Fructose 6-phosphate => D-Glucosamine 6-phosphate. L-Glutamine + D-Fructose 6-phosphate <=> L-Glutamate + D-Glucosamine 6-phosphate (R00768, EC 2.6.1.16). Catalysed by glutamine---fructose-6-phosphate transaminase (isomerizing): Nwi_1517.
2. D-Glucosamine 6-phosphate => alpha-D-Glucosamine 1-phosphate. alpha-D-Glucosamine 1-phosphate <=> D-Glucosamine 6-phosphate (R02060, EC 5.4.2.10). Catalysed by phosphoglucosamine mutase: Nwi_2973.
3. alpha-D-Glucosamine 1-phosphate => N-Acetyl-alpha-D-glucosamine 1-phosphate. Acetyl-CoA + alpha-D-Glucosamine 1-phosphate <=> CoA + N-Acetyl-alpha-D-glucosamine 1-phosphate (R05332, EC 2.3.1.157). Catalysed by bifunctional UDP-N-acetylglucosamine pyrophosphorylase / glucosamine-1-phosphate N-acetyltransferase: Nwi_1784.
4. N-Acetyl-alpha-D-glucosamine 1-phosphate => UDP-N-acetyl-alpha-D-glucosamine. UTP + N-Acetyl-alpha-D-glucosamine 1-phosphate <=> Diphosphate + UDP-N-acetyl-alpha-D-glucosamine (R00416, EC 2.7.7.23). Catalysed by bifunctional UDP-N-acetylglucosamine pyrophosphorylase / glucosamine-1-phosphate N-acetyltransferase: Nwi_1784.
5. UDP-N-acetyl-alpha-D-glucosamine => UDP-N-acetyl-3-(1-carboxyvinyl)-D-glucosamine. Phosphoenolpyruvate + UDP-N-acetyl-alpha-D-glucosamine <=> UDP-N-acetyl-3-(1-carboxyvinyl)-D-glucosamine + Orthophosphate (R00660, EC 2.5.1.7). Catalysed by UDP-N-acetylglucosamine 1-carboxyvinyltransferase: Nwi_0246.
6. UDP-N-acetyl-3-(1-carboxyvinyl)-D-glucosamine => UDP-N-acetylmuramate. UDP-N-acetylmuramate + NAD+ <=> UDP-N-acetyl-3-(1-carboxyvinyl)-D-glucosamine + NADH + H+ (R03191, EC 1.3.1.98). Catalysed by UDP-N-acetylmuramate dehydrogenase: Nwi_1054. Alternatively: UDP-N-acetylmuramate + NADP+ <=> UDP-N-acetyl-3-(1-carboxyvinyl)-D-glucosamine + NADPH + H+ (R03192, EC 1.3.1.98). Catalysed by UDP-N-acetylmuramate dehydrogenase: Nwi_1054.

ADP-LDmanHep biosynthesis, sedoheptulose-7P => ADP-LDmanHep (module M00064, complete in this genome):
1. Sedoheptulose 7-phosphate <=> D-glycero-beta-D-manno-Heptose 7-phosphate (R05645, EC 5.3.1.28). Catalysed by D-sedoheptulose 7-phosphate isomerase: Nwi_1068.
2. D-glycero-beta-D-manno-Heptose 7-phosphate => D-glycero-beta-D-manno-Heptose 1,7-bisphosphate. ATP + D-glycero-beta-D-manno-Heptose 7-phosphate <=> ADP + D-glycero-beta-D-manno-Heptose 1,7-bisphosphate (R05646, EC 2.7.1.167). Catalysed by D-beta-D-heptose 7-phosphate kinase / D-beta-D-heptose 1-phosphate adenosyltransferase: Nwi_1071.
3. D-glycero-beta-D-manno-Heptose 1,7-bisphosphate => D-glycero-beta-D-manno-Heptose 1-phosphate. D-glycero-beta-D-manno-Heptose 1,7-bisphosphate + H2O <=> D-glycero-beta-D-manno-Heptose 1-phosphate + Orthophosphate (R05647, EC 3.1.3.82). Catalysed by D-glycero-D-manno-heptose 1,7-bisphosphate phosphatase: Nwi_1067.
4. D-glycero-beta-D-manno-Heptose 1-phosphate => ADP-D-glycero-beta-D-manno-heptose. ATP + D-glycero-beta-D-manno-Heptose 1-phosphate <=> Diphosphate + ADP-D-glycero-beta-D-manno-heptose (R05644, EC 2.7.7.70). Catalysed by D-beta-D-heptose 7-phosphate kinase / D-beta-D-heptose 1-phosphate adenosyltransferase: Nwi_1071.
5. ADP-D-glycero-beta-D-manno-heptose <=> ADP-L-glycero-beta-D-manno-heptose (R05176, EC 5.1.3.20). Catalysed by ADP-L-glycero-D-manno-heptose 6-epimerase: Nwi_1070.

GDP-D-Rha4N biosynthesis, Fru-6P => GDP-D-Rha4N (module M01006, complete in this genome):
1. D-Fructose 6-phosphate <=> D-Mannose 6-phosphate. D-Mannose 6-phosphate <=> D-Fructose 6-phosphate (R00772, EC 5.3.1.8). Catalysed by mannose-1-phosphate guanylyltransferase / mannose-6-phosphate isomerase: Nwi_1075.
2. D-Mannose 6-phosphate <=> D-Mannose 1-phosphate (R01818, EC 5.4.2.8). Catalysed by phosphomannomutase / phosphoglucomutase: Nwi_0361.
3. D-Mannose 1-phosphate => GDP-mannose. GTP + D-Mannose 1-phosphate <=> Diphosphate + GDP-mannose (R00885, EC 2.7.7.13). Catalysed by mannose-1-phosphate guanylyltransferase / mannose-6-phosphate isomerase: Nwi_1075.
4. GDP-mannose => GDP-4-dehydro-6-deoxy-D-mannose. GDP-mannose <=> GDP-4-dehydro-6-deoxy-D-mannose + H2O (R00888, EC 4.2.1.47). Catalysed by GDPmannose 4,6-dehydratase: Nwi_2385.
5. GDP-4-dehydro-6-deoxy-D-mannose => GDP-4-amino-4,6-dideoxy-alpha-D-mannose. GDP-4-amino-4,6-dideoxy-alpha-D-mannose + 2-Oxoglutarate <=> GDP-4-dehydro-6-deoxy-D-mannose + L-Glutamate (R10460, EC 2.6.1.102). Catalysed by perosamine synthetase: Nwi_2405.

UDP-Glc biosynthesis, Glc => UDP-Glc (module M00549, complete in this genome):
1. alpha-D-Glucose => alpha-D-Glucose 6-phosphate. ATP + alpha-D-Glucose <=> ADP + alpha-D-Glucose 6-phosphate (R01786, EC 2.7.1.2). Catalysed by glucokinase: Nwi_1025. Alternatively: Polyphosphate + alpha-D-Glucose <=> Polyphosphate + alpha-D-Glucose 6-phosphate (R02189, EC 2.7.1.63). Catalysed by polyphosphate glucokinase: Nwi_1575.
2. alpha-D-Glucose 6-phosphate => D-Glucose 1-phosphate. D-Glucose 1-phosphate <=> alpha-D-Glucose 6-phosphate (R00959, EC 5.4.2.2). Catalysed by phosphomannomutase / phosphoglucomutase: Nwi_0361.
3. D-Glucose 1-phosphate => UDP-glucose. UTP + D-Glucose 1-phosphate <=> Diphosphate + UDP-glucose (R00289, EC 2.7.7.9). Catalysed by UTP--glucose-1-phosphate uridylyltransferase: Nwi_2958.

dTDP-L-Rha biosynthesis, Glc-1P => dTDP-L-Rha (module M00793, complete in this genome):
1. D-Glucose 1-phosphate => dTDP-glucose. dTTP + D-Glucose 1-phosphate <=> Diphosphate + dTDP-glucose (R02328, EC 2.7.7.24). Catalysed by glucose-1-phosphate thymidylyltransferase: Nwi_0545.
2. dTDP-glucose => dTDP-4-oxo-6-deoxy-D-glucose. dTDP-glucose <=> dTDP-4-oxo-6-deoxy-D-glucose + H2O (R06513, EC 4.2.1.46). Catalysed by dTDP-glucose 4,6-dehydratase: Nwi_0544.
3. dTDP-4-oxo-6-deoxy-D-glucose <=> dTDP-4-dehydro-beta-L-rhamnose (R06514, EC 5.1.3.13). Catalysed by dTDP-4-dehydrorhamnose 3,5-epimerase: Nwi_0546.
4. dTDP-4-dehydro-beta-L-rhamnose => dTDP-L-rhamnose. dTDP-L-rhamnose + NADP+ <=> dTDP-4-dehydro-beta-L-rhamnose + NADPH + H+ (R02777, EC 1.1.1.133). Catalysed by dTDP-4-dehydrorhamnose reductase: Nwi_0547.

UDP-GlcA/GalA biosynthesis, UDP-Glc => UDP-GlcA => UDP-GalA (module M00999, complete in this genome):
1. UDP-glucose => UDP-glucuronate. UDP-glucose + H2O + 2 NAD+ <=> UDP-glucuronate + 2 NADH + 2 H+ (R00286, EC 1.1.1.22). Catalysed by UDPglucose 6-dehydrogenase: Nwi_0543, Nwi_2380.
2. UDP-glucuronate <=> UDP-D-galacturonate (R01385, EC 5.1.3.6). Catalysed by UDP-glucuronate 4-epimerase: Nwi_1074.

CMP-KDO biosynthesis, ribulose-5P => CMP-KDO (module M00063, partly present):
1. D-Ribulose 5-phosphate => D-Arabinose 5-phosphate. D-Arabinose 5-phosphate <=> D-Ribulose 5-phosphate (R01530, EC 5.3.1.13). Catalysed by arabinose-5-phosphate isomerase: Nwi_0931.
2. D-Arabinose 5-phosphate => 3-Deoxy-D-manno-octulosonate 8-phosphate. 3-Deoxy-D-manno-octulosonate 8-phosphate + Orthophosphate <=> Phosphoenolpyruvate + D-Arabinose 5-phosphate + H2O (R03254, EC 2.5.1.55). Catalysed by 2-dehydro-3-deoxyphosphooctonate aldolase (KDO 8-P synthase): Nwi_1831.
3. 3-Deoxy-D-manno-octulosonate 8-phosphate => 3-Deoxy-D-manno-octulosonate. Reaction R03350.
4. 3-Deoxy-D-manno-octulosonate => CMP-3-deoxy-D-manno-octulosonate. CTP + 3-Deoxy-D-manno-octulosonate <=> Diphosphate + CMP-3-deoxy-D-manno-octulosonate (R03351, EC 2.7.7.38). Catalysed by 3-deoxy-manno-octulosonate cytidylyltransferase (CMP-KDO synthetase): Nwi_0286.

UDP-MurNAc biosynthesis, anhMurNAc => UDP-MurNAc (module M00996, partly present):
1. 1,6-Anhydro-N-acetyl-beta-muramate => N-Acetylmuramic acid 6-phosphate. ATP + 1,6-Anhydro-N-acetyl-beta-muramate + H2O <=> ADP + N-Acetylmuramic acid 6-phosphate (R12755, EC 2.7.1.170). Catalysed by anhydro-N-acetylmuramic acid kinase: Nwi_1667.
2. N-Acetylmuramic acid 6-phosphate => N-Acetylmuramate. Reaction R11785.
3. N-Acetylmuramate => N-Acetylmuramic acid alpha-1-phosphate. N-Acetylmuramate + ATP <=> N-Acetylmuramic acid alpha-1-phosphate + ADP (R11024, EC 2.7.1.221). Catalysed by N-acetylmuramate 1-kinase: Nwi_0046.
4. N-Acetylmuramic acid alpha-1-phosphate => UDP-N-acetylmuramate. N-Acetylmuramic acid alpha-1-phosphate + UTP <=> UDP-N-acetylmuramate + Diphosphate (R11025, EC 2.7.7.99). Catalysed by N-acetyl-alpha-D-muramate 1-phosphate uridylyltransferase: Nwi_0048.

GDP-DDmanHep biosynthesis, sedoheptulose-7P => GDP-DDmanHep (module M01028, partly present):
1. Sedoheptulose 7-phosphate <=> D-glycero-alpha-D-manno-Heptose 7-phosphate (R09769, EC 5.3.1.28). Catalysed by D-sedoheptulose 7-phosphate isomerase: Nwi_1068.
2. D-glycero-alpha-D-manno-Heptose 7-phosphate => D-glycero-alpha-D-manno-Heptose 1,7-bisphosphate. Reaction R09770.
3. D-glycero-alpha-D-manno-Heptose 1,7-bisphosphate => D-glycero-alpha-D-manno-Heptose 1-phosphate. D-glycero-alpha-D-manno-Heptose 1,7-bisphosphate + H2O <=> D-glycero-alpha-D-manno-Heptose 1-phosphate + Orthophosphate (R09771, EC 3.1.3.83). Catalysed by D-glycero-D-manno-heptose 1,7-bisphosphate phosphatase: Nwi_1067.
4. D-glycero-alpha-D-manno-Heptose 1-phosphate => GDP-D-glycero-alpha-D-manno-heptose. Reaction R09772.

Further reactions:
* UDP-N-acetyl-alpha-D-glucosamine => UDP-2-acetamido-2,6-dideoxy-beta-L-arabino-hexos-4-ulose. UDP-N-acetyl-alpha-D-glucosamine <=> UDP-2-acetamido-2,6-dideoxy-beta-L-arabino-hexos-4-ulose + H2O (R09697, EC 4.2.1.115). Catalysed by UDP-N-acetylglucosamine 4,6-dehydratase: Nwi_0643.
* UDP-2-acetamido-2-deoxy-alpha-D-ribo-hex-3-uluronate => UDP-2-acetamido-3-amino-2,3-dideoxy-alpha-D-glucuronate. UDP-2-acetamido-2-deoxy-alpha-D-ribo-hex-3-uluronate + L-Glutamate <=> UDP-2-acetamido-3-amino-2,3-dideoxy-alpha-D-glucuronate + 2-Oxoglutarate (R10141, EC 2.6.1.98). Catalysed by UDP-2-acetamido-2-deoxy-ribo-hexuluronate aminotransferase: Nwi_1077.
* N,N'-Diacetyllegionaminate => CMP-N,N'-diacetyllegionaminate. CTP + N,N'-Diacetyllegionaminate <=> CMP-N,N'-diacetyllegionaminate + Diphosphate (R10182, EC 2.7.7.82). Catalysed by CMP-N,N'-diacetyllegionaminic acid synthase: Nwi_2397.
* GDP-4-dehydro-6-deoxy-D-mannose => GDP-L-fucose. GDP-L-fucose + NADP+ <=> GDP-4-dehydro-6-deoxy-D-mannose + NADPH + H+ (R05692, EC 1.1.1.271). Catalysed by GDP-L-fucose synthase: Nwi_2384.
* UDP-N-acetyl-alpha-D-glucosamine <=> UDP-N-acetyl-D-mannosamine (R00420, EC 5.1.3.14). Catalysed by UDP-N-acetylglucosamine 2-epimerase (non-hydrolysing): Nwi_2398.
* UDP-glucose <=> UDP-alpha-D-galactose (R00291, EC 5.1.3.2). Catalysed by UDP-glucose 4-epimerase: Nwi_1065.
* alpha-D-Glucose 6-phosphate <=> D-Fructose 6-phosphate (R13199, EC 5.3.1.9). Catalysed by transaldolase / glucose-6-phosphate isomerase: Nwi_2641.
* N-Acetyl-D-glucosamine => N-Acetyl-alpha-D-glucosamine 1-phosphate. N-Acetyl-D-glucosamine + ATP <=> N-Acetyl-alpha-D-glucosamine 1-phosphate + ADP (R08968, EC 2.7.1.162, 2.7.1.-). Catalysed by N-acetylmuramate 1-kinase: Nwi_0046.

Modules complete in this genome:
* ADP-LDmanHep biosynthesis, sedoheptulose-7P => ADP-LDmanHep (M00064)
* UDP-Glc biosynthesis, Glc => UDP-Glc (M00549)
* dTDP-L-Rha biosynthesis, Glc-1P => dTDP-L-Rha (M00793)
* UDP-GlcNAc biosynthesis, prokaryotes, Fru-6P => UDP-GlcNAc (M00909)
* UDP-MurNAc biosynthesis, Fru-6P => UDP-MurNAc (M00995)
* GDP-L-Fuc biosynthesis, GDP-Man => GDP-L-Fuc (M01016)
* UDP-GlcA/GalA biosynthesis, UDP-Glc => UDP-GlcA => UDP-GalA (M00999)
* GDP-D-Rha4N biosynthesis, Fru-6P => GDP-D-Rha4N (M01006)
* GDP-Man biosynthesis, Fru-6P => GDP-Man (M01000)
